L-threonine degradation I in an organism or community that the file does not name
Subsystem of GCA_003479805.1 (dienerlab/2026_strain_course), a genome-scale metabolic model of an organism or community that the file does not name. It holds 7 reactions and 3 genes.

1. ATP:acetate phosphotransferase, EC 2.7.2.1
   ATP + Acetate ⇌ ADP + Acetylphosphate  (cytosol)
   Genes: QUHV01000005_1_67
   KEGG R00315; MetaNetX MNXR95269

2. ATP:propanoate phosphotransferase, EC 2.7.2.15, 2.7.2.1
   ATP + Propionate ⇌ ADP + Propionyl phosphate  (cytosol)
   Genes: QUHV01000005_1_67
   KEGG R01353; MetaNetX MNXR106946

3. propanoyl-CoA:phosphate propanoyltransferase, EC 2.3.1.222
   Phosphate + Propionyl-CoA ⇌ CoA + Propionyl phosphate  (cytosol)
   Genes: QUHV01000005_1_65
   KEGG R00921; MetaNetX MNXR102416

4. ATP:butanoate 1-phosphotransferase, EC 2.7.2.7, 2.7.2.1, 2.7.2.15, 2.7.2.14
   ATP + Butyrate ⇌ ADP + Butanoylphosphate  (cytosol)
   Genes: QUHV01000005_1_67
   KEGG R01688; MetaNetX MNXR107122

5. ATP:branched-chain-fatty-acid 1-phosphotransferase, EC 2.7.2.7, 2.7.2.1, 2.7.2.15, 2.7.2.14
   H+ + ATP + Isobutyrate ⇌ ADP + 2-Methylpropionyl phosphate  (cytosol)
   Genes: QUHV01000005_1_67
   KEGG R04002; MetaNetX MNXR108581

6. propanoyl-CoA:formate C-propanoyltransferase, EC 2.3.1.54
   CoA + 2-Oxobutyrate → Formate + Propionyl-CoA  (cytosol)
   Genes: QUHV01000001_1_158
   KEGG R06987; MetaNetX MNXR102135

7. 2-iminopropanoate deaminase, EC 3.5.99.10
   H2O + 2-iminiopropanoate → NH3 + Pyruvate  (cytosol)

Genes: QUHV01000005_1_67, QUHV01000005_1_65, QUHV01000001_1_158